One subsystem of 1322.0 (lanl/friendlyNets), a genome-scale metabolic model of Blautia hansenii: 15 reactions and 12 genes.
The model file names no subsystems; reactions are grouped by the subsystem or pathway that their identifiers have in BiGG, VMH, KEGG or MetaCyc, so a group may be only a fragment of its pathway.

reaction | equation | compartment | EC | gene rule | PMID
acetyl-CoA:L-serine O-acetyltransferase | Acetyl-CoA + L-Serine => CoA + O-Acetyl-L-serine | cytosol | 2.3.1.30 | WP_270387563.1 | -
O3-acetyl-L-serine:hydrogen-sulfide 2-amino-2-carboxyethyltransferase | H2S + O-Acetyl-L-serine => Acetate + L-Cysteine | cytosol | 2.5.1.47, 2.5.1.65 | WP_004223993.1 | -
L-Cysteine:2-oxoglutarate aminotransferase | 2-Oxoglutarate + L-Cysteine <=> Mercaptopyruvate + L-Glutamate | cytosol | 2.6.1.1, 2.6.1.3 | WP_022239624.1 or WP_270386510.1 | -
O-Succinyl-L-homoserine succinate-lyase (adding cysteine) | L-Cysteine + O-Succinyl-L-homoserine <=> (2R)-2-azaniumyl-4-{[(2R)-2-azaniumyl-2-carboxylatoethyl]sulfanyl}butanoate + Succinate + H+ | cytosol | 2.5.1.48, 4.2.99.9 | WP_009247661.1 | -
O-acetyl-L-homoserine acetate-lyase (L-homocysteine forming) | O-Acetyl-L-homoserine + H2S2O3 + trdrd => Acetate + H+ + Sulfite + Homocysteine + trdox | cytosol | - | WP_009247661.1 | -
5-Methyltetrahydrofolate:L-homocysteine S-methyltransferase | Homocysteine + 5-Methyltetrahydrofolate <=> L-Methionine + Tetrahydrofolate | cytosol | 2.1.1.13 | WP_270387207.1 | -
ATP:L-methionine S-adenosyltransferase | L-Methionine + H2O + ATP => Phosphate + PPi + S-Adenosyl-L-methionine + H+ | cytosol | 2.5.1.6 | WP_009247667.1 | -
S-adenosyl-L-methionine carboxy-lyase [(5-deoxy-5-adenosyl)(3-aminopropyl)methylsulfonium-forming] | S-Adenosyl-L-methionine + H+ => CO2 + S-Adenosylmethioninamine | cytosol | 4.1.1.50 | WP_003019747.1 | -
S-Adenosylmethioninamine:putrescine 3-aminopropyltransferase | S-Adenosylmethioninamine + Putrescine => H+ + 5-Methylthioadenosine + Spermidine | cytosol | 2.5.1.16 | WP_156342404.1 or WP_270386540.1 | -
Methylthioadenosine methylthioribohydrolase | 5-Methylthioadenosine + H2O <=> Adenine + 5-Methylthio-D-ribose | cytosol | 3.2.2.16, 3.2.2.9 | WP_004223876.1 and WP_004223876.1 | -
S-Adenosyl-L-homocysteine homocysteinylribohydrolase | H2O + S-Adenosyl-homocysteine <=> Adenine + S-Ribosylhomocysteine | cytosol | 3.2.2.9 | WP_004223876.1 | -
O-acetyl-L-homoserine:hydrogen sulfide S-(3-amino-3-carboxypropyl)transferase | H2S + O-Acetyl-L-homoserine => Acetate + Homocysteine | cytosol | 2.5.1.49, 4.2.99.10 | WP_009247661.1 | -
Succinyl-CoA:L-homoserine O-succinyltransferase | Succinyl-CoA + L-Homoserine => CoA + O-Succinyl-L-homoserine | cytosol | 2.3.1.46 | WP_003019491.1 | -
O4-succinyl-L-homoserine:hydrogen sulfide S-(3-amino-3-carboxypropyl)transferase | O-Succinyl-L-homoserine + H2S => Succinate + Homocysteine | cytosol | 2.5.1.-, 2.5.1.48 | WP_009247661.1 | -
S-Adenosyl-L-homocysteine hydrolase | H2O + S-Adenosyl-homocysteine => Homocysteine + Adenosine | cytosol | 3.3.1.1 | - | -

Genes: WP_270387563.1, WP_004223876.1, WP_004223993.1, WP_009247661.1, WP_009247667.1, WP_022239624.1, WP_270386510.1, WP_270387207.1, WP_156342404.1, WP_270386540.1, WP_003019491.1, WP_003019747.1

Subsystem: Cysteine and methionine metabolism